Puniya2021 - Naive CD4+ T cell metabolic model (tkn-tub/bioelectrodynamics): Transport, extracellular (part 8 of 8)
Organism: Homo sapiens
1163 reactions and 103 genes.

- L-Normetanephrine [extracellular] ⇌ L-Normetanephrine [cytoplasm]. Transport of L-Normetanephrine, no gene assigned. PMID 24870542. curation of Harvey. Addition of new rxns to Recon for enabling accurate whole-body physiology. Genes/proteins for the metabolic reactions occurance in the respective organ come from Human proteome data by Kim et al. Corresponding metabolites needed to be mentioned with transport reactions.
- 2 ATP [cytoplasm] + 2 H2O [cytoplasm] + 3 L-Normetanephrine [cytoplasm] → 2 ADP [cytoplasm] + 2 H+ [cytoplasm] + 3 L-Normetanephrine [extracellular] + 2 Orthophosphate [cytoplasm]. L-Normetanephrine Seceretion via Secretory Vesicle (ATP Driven), no gene assigned. taken from RBC model
- Octadecenoate (N-C18:1) [extracellular] ⇌ Octadecenoate (N-C18:1) [cytoplasm]. Fatty Acid Transport via Diffusion, encoded by SLC27A5.
- ATP [cytoplasm] + H2O [cytoplasm] + Octadecenoate (N-C18:1) [cytoplasm] → ADP [cytoplasm] + H+ [cytoplasm] + Octadecenoate (N-C18:1) [extracellular] + Orthophosphate [cytoplasm]. ATP-Binding Cassette (ABC) Tcdb:3.A.1.211.1 (EC 1.3.3.6), encoded by ABCA1. PMID 16858612.
- ATP [cytoplasm] + H2O [cytoplasm] + 1-Alkyl 2-Acteylglycerol 3-Phosphocholine [cytoplasm] → ADP [cytoplasm] + H+ [cytoplasm] + 1-Alkyl 2-Acteylglycerol 3-Phosphocholine [extracellular] + Orthophosphate [cytoplasm]. Transport of 1-Alkyl 2-Acteylglycerol 3-Phosphocholine (EC 3.6.3.44, 3.6.3.1), encoded by ABCB4 or ABCA1 or ATP8B1 or ATP8B2 or ATP10A.
- 1-Alkyl 2-Acteylglycerol 3-Phosphocholine [extracellular] → 1-Alkyl 2-Acteylglycerol 3-Phosphocholine [cytoplasm]. 1-Alkyl 2-Acteylglycerol 3-Phosphocholine Transport, Vescicular, no gene assigned. PMID 10856719. vescicular transport of phospholipids into the cell
- ATP [cytoplasm] + H2O [cytoplasm] + 1-Docosahexenoylglycerophosphocholine (Delta 4, 7, 10, 13, 16, 19), Sn1-Lpc (22:6) [cytoplasm] → ADP [cytoplasm] + H+ [cytoplasm] + 1-Docosahexenoylglycerophosphocholine (Delta 4, 7, 10, 13, 16, 19), Sn1-Lpc (22:6) [extracellular] + Orthophosphate [cytoplasm]. Transport of 1-Docosahexenoylglycerophosphocholine (Delta 4, 7, 10, 13, 16, 19), Sn1-Lpc (22:6) (EC 3.6.3.44, 3.6.3.1), encoded by ABCB4 or ABCA1 or ATP8B1 or ATP8B2 or ATP10A.
- 1-Docosahexenoylglycerophosphocholine (Delta 4, 7, 10, 13, 16, 19), Sn1-Lpc (22:6) [extracellular] → 1-Docosahexenoylglycerophosphocholine (Delta 4, 7, 10, 13, 16, 19), Sn1-Lpc (22:6) [cytoplasm]. Transport of 1-Docosahexenoylglycerophosphocholine (Delta 4, 7, 10, 13, 16, 19), Sn1-Lpc (22:6), Vescicular (EC 3.6.3.44, 3.6.3.1), no gene assigned. PMID 10856719. vescicular transport of phospholipids into the cell
- ATP [cytoplasm] + H2O [cytoplasm] + 2-Linoleoylglycerophosphocholine [cytoplasm] → ADP [cytoplasm] + H+ [cytoplasm] + 2-Linoleoylglycerophosphocholine [extracellular] + Orthophosphate [cytoplasm]. Transport of 2-Linoleoylglycerophosphocholine (EC 3.6.3.44, 3.6.3.1), encoded by ABCB4 or ABCA1 or ATP8B1 or ATP8B2 or ATP10A.
- 2-Linoleoylglycerophosphocholine [extracellular] → 2-Linoleoylglycerophosphocholine [cytoplasm]. Transport of 2-Linoleoylglycerophosphocholine, Vescicular, no gene assigned. PMID 10856719. vescicular transport of phospholipids into the cell
- ATP [cytoplasm] + H2O [cytoplasm] + 2-Oleoylglycerophosphocholine [cytoplasm] → ADP [cytoplasm] + H+ [cytoplasm] + 2-Oleoylglycerophosphocholine [extracellular] + Orthophosphate [cytoplasm]. Transport of 2-Oleoylglycerophosphocholine (EC 3.6.3.44, 3.6.3.1), encoded by ABCB4 or ABCA1 or ATP8B1 or ATP8B2 or ATP10A.
- 2-Oleoylglycerophosphocholine [extracellular] → 2-Oleoylglycerophosphocholine [cytoplasm]. Transport of 2-Oleoylglycerophosphocholine, Vescicular, no gene assigned. PMID 10856719. vescicular transport of phospholipids into the cell
- ATP [cytoplasm] + H2O [cytoplasm] + 2-Stearoylglycerophosphocholine [cytoplasm] → ADP [cytoplasm] + H+ [cytoplasm] + 2-Stearoylglycerophosphocholine [extracellular] + Orthophosphate [cytoplasm]. Transport of 2-Stearoylglycerophosphocholine (EC 3.6.3.44, 3.6.3.1), encoded by ABCB4 or ABCA1 or ATP8B1 or ATP8B2 or ATP10A.
- 2-Stearoylglycerophosphocholine [extracellular] → 2-Stearoylglycerophosphocholine [cytoplasm]. Transport of 2-Stearoylglycerophosphocholine, Vescicular, no gene assigned. PMID 10856719. vescicular transport of phospholipids into the cell
- ATP [cytoplasm] + H2O [cytoplasm] + 1-Arachidonoyl-Glycero-3-Phosphocholine [cytoplasm] → ADP [cytoplasm] + H+ [cytoplasm] + 1-Arachidonoyl-Glycero-3-Phosphocholine [extracellular] + Orthophosphate [cytoplasm]. Transport of 1-Arachidonoyl-Glycero-3-Phosphocholine (EC 3.6.3.44, 3.6.3.1), encoded by ABCB4 or ABCA1 or ATP8B1 or ATP8B2 or ATP10A.
- 1-Arachidonoyl-Glycero-3-Phosphocholine [extracellular] → 1-Arachidonoyl-Glycero-3-Phosphocholine [cytoplasm]. Transport of 1-Arachidonoyl-Glycero-3-Phosphocholine, Vescicular, no gene assigned. PMID 10856719. vescicular transport of phospholipids into the cell
- ATP [cytoplasm] + H2O [cytoplasm] + 1-Docosahexaenoylglycerophosphocholine [cytoplasm] → ADP [cytoplasm] + H+ [cytoplasm] + 1-Docosahexaenoylglycerophosphocholine [extracellular] + Orthophosphate [cytoplasm]. Transport of 1-Docosahexaenoylglycerophosphocholine (EC 3.6.3.44, 3.6.3.1), encoded by ABCB4 or ABCA1 or ATP8B1 or ATP8B2 or ATP10A.
- 1-Docosahexaenoylglycerophosphocholine [extracellular] → 1-Docosahexaenoylglycerophosphocholine [cytoplasm]. Transport of 1-Docosahexaenoylglycerophosphocholine, Vescicular, no gene assigned. PMID 10856719. vescicular transport of phospholipids into the cell
- ATP [cytoplasm] + H2O [cytoplasm] + 1-Eicosadienoylglycerophosphocholine (Delta 11,14) [cytoplasm] → ADP [cytoplasm] + H+ [cytoplasm] + 1-Eicosadienoylglycerophosphocholine (Delta 11,14) [extracellular] + Orthophosphate [cytoplasm]. Transport of 1-Eicosadienoylglycerophosphocholine (Delta 11, 14) (EC 3.6.3.44, 3.6.3.1), encoded by ABCB4 or ABCA1 or ATP8B1 or ATP8B2 or ATP10A.
- 1-Eicosadienoylglycerophosphocholine (Delta 11,14) [extracellular] → 1-Eicosadienoylglycerophosphocholine (Delta 11,14) [cytoplasm]. Transport of 1-Eicosadienoylglycerophosphocholine (Delta 11, 14), Vescicular, no gene assigned. PMID 10856719. vescicular transport of phospholipids into the cell
- ATP [cytoplasm] + H2O [cytoplasm] + 1-Eicosatrienoylglycerophosphocholine (Delta 11, 14, 17) [cytoplasm] → ADP [cytoplasm] + H+ [cytoplasm] + 1-Eicosatrienoylglycerophosphocholine (Delta 11, 14, 17) [extracellular] + Orthophosphate [cytoplasm]. Transport of 1-Eicosatrienoylglycerophosphocholine (Delta 11, 14, 17) (EC 3.6.3.44, 3.6.3.1), encoded by ABCB4 or ABCA1 or ATP8B1 or ATP8B2 or ATP10A.
- 1-Eicosatrienoylglycerophosphocholine (Delta 11, 14, 17) [extracellular] → 1-Eicosatrienoylglycerophosphocholine (Delta 11, 14, 17) [cytoplasm]. Transport of 1-Eicosatrienoylglycerophosphocholine (Delta 11, 14, 17), Vescicular, no gene assigned. PMID 10856719. vescicular transport of phospholipids into the cell
- ATP [cytoplasm] + H2O [cytoplasm] + 1-Heptadecanoylglycerophosphocholine [cytoplasm] → ADP [cytoplasm] + H+ [cytoplasm] + 1-Heptadecanoylglycerophosphocholine [extracellular] + Orthophosphate [cytoplasm]. Transport of 1-Heptadecanoylglycerophosphocholine (EC 3.6.3.44, 3.6.3.1), encoded by ABCB4 or ABCA1 or ATP8B1 or ATP8B2 or ATP10A.
- 1-Heptadecanoylglycerophosphocholine [extracellular] → 1-Heptadecanoylglycerophosphocholine [cytoplasm]. Transport of 1-Heptadecanoylglycerophosphocholine, Vescicular, no gene assigned. PMID 10856719. vescicular transport of phospholipids into the cell
- ATP [cytoplasm] + H2O [cytoplasm] + 1-Linoleoylglycerophosphocholine (Delta 9,12) [cytoplasm] → ADP [cytoplasm] + H+ [cytoplasm] + 1-Linoleoylglycerophosphocholine (Delta 9,12) [extracellular] + Orthophosphate [cytoplasm]. Transport of 1-Linoleoylglycerophosphocholine (Delta 9, 12) (EC 3.6.3.44, 3.6.3.1), encoded by ABCB4 or ABCA1 or ATP8B1 or ATP8B2 or ATP10A.
- 1-Linoleoylglycerophosphocholine (Delta 9,12) [extracellular] → 1-Linoleoylglycerophosphocholine (Delta 9,12) [cytoplasm]. Transport of 1-Linoleoylglycerophosphocholine (Delta 9, 12), Vescicular (EC 3.6.3.44, 3.6.3.1), no gene assigned. PMID 10856719. vescicular transport of phospholipids into the cell
- ATP [cytoplasm] + H2O [cytoplasm] + 1-Myristoylglycerophosphocholine [cytoplasm] → ADP [cytoplasm] + H+ [cytoplasm] + 1-Myristoylglycerophosphocholine [extracellular] + Orthophosphate [cytoplasm]. Transport of 1-Myristoylglycerophosphocholine (EC 3.6.3.44, 3.6.3.1), encoded by ABCB4 or ABCA1 or ATP8B1 or ATP8B2 or ATP10A.
- 1-Myristoylglycerophosphocholine [extracellular] → 1-Myristoylglycerophosphocholine [cytoplasm]. Transport of 1-Myristoylglycerophosphocholine, Vescicular, no gene assigned. PMID 10856719. vescicular transport of phospholipids into the cell
- ATP [cytoplasm] + H2O [cytoplasm] + 1-Pentadecanoylglycerophosphocholine, Sn1-Lpc (15:0) [cytoplasm] → ADP [cytoplasm] + H+ [cytoplasm] + 1-Pentadecanoylglycerophosphocholine, Sn1-Lpc (15:0) [extracellular] + Orthophosphate [cytoplasm]. Transport of 1-Pentadecanoylglycerophosphocholine, Sn1-Lpc (15:0) (EC 3.6.3.44, 3.6.3.1), encoded by ABCB4 or ABCA1 or ATP8B1 or ATP8B2 or ATP10A.
- 1-Pentadecanoylglycerophosphocholine, Sn1-Lpc (15:0) [extracellular] → 1-Pentadecanoylglycerophosphocholine, Sn1-Lpc (15:0) [cytoplasm]. Transport of 1-Pentadecanoylglycerophosphocholine, Sn1-Lpc (15:0), Vescicular, no gene assigned. PMID 10856719. vescicular transport of phospholipids into the cell
- ATP [cytoplasm] + H2O [cytoplasm] + 1-Octadeca-Trienoylglycerophosphocholine, Sn1-Lpc (18:3, Delta 9, 12, 15) [cytoplasm] → ADP [cytoplasm] + H+ [cytoplasm] + 1-Octadeca-Trienoylglycerophosphocholine, Sn1-Lpc (18:3, Delta 9, 12, 15) [extracellular] + Orthophosphate [cytoplasm]. Transport of 1-Octadeca-Trienoylglycerophosphocholine, Sn1-Lpc (18:3, Delta 9, 12, 15) (EC 3.6.3.44, 3.6.3.1), encoded by ABCB4 or ABCA1 or ATP8B1 or ATP8B2 or ATP10A.
- 1-Octadeca-Trienoylglycerophosphocholine, Sn1-Lpc (18:3, Delta 9, 12, 15) [extracellular] → 1-Octadeca-Trienoylglycerophosphocholine, Sn1-Lpc (18:3, Delta 9, 12, 15) [cytoplasm]. Transport of 1-Octadeca-Trienoylglycerophosphocholine, Sn1-Lpc (18:3, Delta 9, 12, 15), Vescicular, no gene assigned. PMID 10856719. vescicular transport of phospholipids into the cell
- ATP [cytoplasm] + H2O [cytoplasm] + 1-Octadeca-Trienoylglycerophosphocholine, Sn1-Lpc (18:3, Delta 6, 9, 12) [cytoplasm] → ADP [cytoplasm] + H+ [cytoplasm] + 1-Octadeca-Trienoylglycerophosphocholine, Sn1-Lpc (18:3, Delta 6, 9, 12) [extracellular] + Orthophosphate [cytoplasm]. Transport of 1-Octadeca-Trienoylglycerophosphocholine, Sn1-Lpc (18:3, Delta 6, 9, 12) (EC 3.6.3.44, 3.6.3.1), encoded by ABCB4 or ABCA1 or ATP8B1 or ATP8B2 or ATP10A.
- 1-Octadeca-Trienoylglycerophosphocholine, Sn1-Lpc (18:3, Delta 6, 9, 12) [extracellular] → 1-Octadeca-Trienoylglycerophosphocholine, Sn1-Lpc (18:3, Delta 6, 9, 12) [cytoplasm]. Transport of 1-Octadeca-Trienoylglycerophosphocholine, Sn1-Lpc (18:3, Delta 6, 9, 12), Vescicular, no gene assigned. PMID 10856719. vescicular transport of phospholipids into the cell
- ATP [cytoplasm] + H2O [cytoplasm] + 1-Nonadecanoylglycerophosphocholine, Sn1-Lpc (19:0) [cytoplasm] → ADP [cytoplasm] + H+ [cytoplasm] + 1-Nonadecanoylglycerophosphocholine, Sn1-Lpc (19:0) [extracellular] + Orthophosphate [cytoplasm]. Transport of 1-NoNADecanoylglycerophosphocholine, Sn1-Lpc (19:0) (EC 3.6.3.44, 3.6.3.1), encoded by ABCB4 or ABCA1 or ATP8B1 or ATP8B2 or ATP10A.
- 1-Nonadecanoylglycerophosphocholine, Sn1-Lpc (19:0) [extracellular] → 1-Nonadecanoylglycerophosphocholine, Sn1-Lpc (19:0) [cytoplasm]. Transport of 1-NoNADecanoylglycerophosphocholine, Sn1-Lpc (19:0), Vescicular (EC 3.6.3.44, 3.6.3.1), no gene assigned. PMID 10856719. vescicular transport of phospholipids into the cell
- ATP [cytoplasm] + H2O [cytoplasm] + 1-Eicosenoylglycerophosphocholine (Delta 11) ,Sn1-Lpc (20:1) [cytoplasm] → ADP [cytoplasm] + H+ [cytoplasm] + 1-Eicosenoylglycerophosphocholine (Delta 11) ,Sn1-Lpc (20:1) [extracellular] + Orthophosphate [cytoplasm]. Transport of 1-Eicosenoylglycerophosphocholine (Delta 11) , Sn1-Lpc (20:1) (EC 3.6.3.44, 3.6.3.1), encoded by ABCB4 or ABCA1 or ATP8B1 or ATP8B2 or ATP10A.
- 1-Eicosenoylglycerophosphocholine (Delta 11) ,Sn1-Lpc (20:1) [extracellular] → 1-Eicosenoylglycerophosphocholine (Delta 11) ,Sn1-Lpc (20:1) [cytoplasm]. Transport of 1-Eicosenoylglycerophosphocholine (Delta 11) , Sn1-Lpc (20:1), Vescicular (EC 3.6.3.44, 3.6.3.1), no gene assigned. PMID 10856719. vescicular transport of phospholipids into the cell
- ATP [cytoplasm] + H2O [cytoplasm] + 1-Dihomo-Linolenoylglycerophosphocholine (20:3, Delta 8, 11, 14), Lysopc A C20:3 [cytoplasm] → ADP [cytoplasm] + H+ [cytoplasm] + 1-Dihomo-Linolenoylglycerophosphocholine (20:3, Delta 8, 11, 14), Lysopc A C20:3 [extracellular] + Orthophosphate [cytoplasm]. Transport of 1-Dihomo-Linolenoylglycerophosphocholine (20:3, Delta 8, 11, 14), Lysopc A C20:3 (EC 3.6.3.44, 3.6.3.1), encoded by ABCB4 or ABCA1 or ATP8B1 or ATP8B2 or ATP10A.
- 1-Dihomo-Linolenoylglycerophosphocholine (20:3, Delta 8, 11, 14), Lysopc A C20:3 [extracellular] → 1-Dihomo-Linolenoylglycerophosphocholine (20:3, Delta 8, 11, 14), Lysopc A C20:3 [cytoplasm]. Transport of 1-Dihomo-Linolenoylglycerophosphocholine (20:3, Delta 8, 11, 14), Lysopc A C20:3, Vescicular (EC 3.6.3.44, 3.6.3.1), no gene assigned. PMID 10856719. vescicular transport of phospholipids into the cell
- ATP [cytoplasm] + H2O [cytoplasm] + 1-Eicosatetraenoylglycerophosphocholine (Delta 8, 11, 14, 17), Sn1-Lpc (20:4) [cytoplasm] → ADP [cytoplasm] + H+ [cytoplasm] + 1-Eicosatetraenoylglycerophosphocholine (Delta 8, 11, 14, 17), Sn1-Lpc (20:4) [extracellular] + Orthophosphate [cytoplasm]. Transport of 1-Eicosatetraenoylglycerophosphocholine (Delta 8, 11, 14, 17), Sn1-Lpc (20:4) (EC 3.6.3.44, 3.6.3.1), encoded by ABCB4 or ABCA1 or ATP8B1 or ATP8B2 or ATP10A.
- 1-Eicosatetraenoylglycerophosphocholine (Delta 8, 11, 14, 17), Sn1-Lpc (20:4) [extracellular] → 1-Eicosatetraenoylglycerophosphocholine (Delta 8, 11, 14, 17), Sn1-Lpc (20:4) [cytoplasm]. Transport of 1-Eicosatetraenoylglycerophosphocholine (Delta 8, 11, 14, 17), Sn1-Lpc (20:4), Vescicular (EC 3.6.3.44, 3.6.3.1), no gene assigned. PMID 10856719. vescicular transport of phospholipids into the cell
- ATP [cytoplasm] + H2O [cytoplasm] + 1-Eicosapentenoylglycerophosphocholine (Delta 5, 8, 11, 14, 17), Sn1-Lpc (20:5) [cytoplasm] → ADP [cytoplasm] + H+ [cytoplasm] + 1-Eicosapentenoylglycerophosphocholine (Delta 5, 8, 11, 14, 17), Sn1-Lpc (20:5) [extracellular] + Orthophosphate [cytoplasm]. Transport of 1-Eicosapentenoylglycerophosphocholine (Delta 5, 8, 11, 14, 17), Sn1-Lpc (20:5) (EC 3.6.3.44, 3.6.3.1), encoded by ABCB4 or ABCA1 or ATP8B1 or ATP8B2 or ATP10A.
- 1-Eicosapentenoylglycerophosphocholine (Delta 5, 8, 11, 14, 17), Sn1-Lpc (20:5) [extracellular] → 1-Eicosapentenoylglycerophosphocholine (Delta 5, 8, 11, 14, 17), Sn1-Lpc (20:5) [cytoplasm]. Transport of 1-Eicosapentenoylglycerophosphocholine (Delta 5, 8, 11, 14, 17), Sn1-Lpc (20:5), Vescicular (EC 3.6.3.44, 3.6.3.1), no gene assigned. PMID 10856719. vescicular transport of phospholipids into the cell
- ATP [cytoplasm] + H2O [cytoplasm] + 1-Docosatetraenoylglycerophosphocholine (Delta 7, 10, 13, 16), Sn1-Lpc (22:4) [cytoplasm] → ADP [cytoplasm] + H+ [cytoplasm] + 1-Docosatetraenoylglycerophosphocholine (Delta 7, 10, 13, 16), Sn1-Lpc (22:4) [extracellular] + Orthophosphate [cytoplasm]. Transport of 1-Docosatetraenoylglycerophosphocholine (Delta 7, 10, 13, 16), Sn1-Lpc (22:4) (EC 3.6.3.44, 3.6.3.1), encoded by ABCB4 or ABCA1 or ATP8B1 or ATP8B2 or ATP10A.
- 1-Docosatetraenoylglycerophosphocholine (Delta 7, 10, 13, 16), Sn1-Lpc (22:4) [extracellular] → 1-Docosatetraenoylglycerophosphocholine (Delta 7, 10, 13, 16), Sn1-Lpc (22:4) [cytoplasm]. Transport of 1-Docosatetraenoylglycerophosphocholine (Delta 7, 10, 13, 16), Sn1-Lpc (22:4), Vescicular (EC 3.6.3.44, 3.6.3.1), no gene assigned. PMID 10856719. vescicular transport of phospholipids into the cell
- ATP [cytoplasm] + H2O [cytoplasm] + 1-Docosapentenoylglycerophosphocholine (Delta 7, 10, 13, 16, 19), Sn1-Lpc (22:5)-W3 [cytoplasm] → ADP [cytoplasm] + H+ [cytoplasm] + 1-Docosapentenoylglycerophosphocholine (Delta 7, 10, 13, 16, 19), Sn1-Lpc (22:5)-W3 [extracellular] + Orthophosphate [cytoplasm]. Transport of 1-Docosapentenoylglycerophosphocholine (Delta 7, 10, 13, 16, 19), Sn1-Lpc (22:5)-W3 (EC 3.6.3.44, 3.6.3.1), encoded by ABCB4 or ABCA1 or ATP8B1 or ATP8B2 or ATP10A.
- 1-Docosapentenoylglycerophosphocholine (Delta 7, 10, 13, 16, 19), Sn1-Lpc (22:5)-W3 [extracellular] → 1-Docosapentenoylglycerophosphocholine (Delta 7, 10, 13, 16, 19), Sn1-Lpc (22:5)-W3 [cytoplasm]. Transport of 1-Docosapentenoylglycerophosphocholine (Delta 7, 10, 13, 16, 19), Sn1-Lpc (22:5)-W3, Vescicular (EC 3.6.3.44, 3.6.3.1), no gene assigned. PMID 10856719. vescicular transport of phospholipids into the cell
- ATP [cytoplasm] + H2O [cytoplasm] + 1-Docosapentenoylglycerophosphocholine (Delta 4, 7, 10, 13, 16), Sn1-Lpc (22:5)-W6 [cytoplasm] → ADP [cytoplasm] + H+ [cytoplasm] + 1-Docosapentenoylglycerophosphocholine (Delta 4, 7, 10, 13, 16), Sn1-Lpc (22:5)-W6 [extracellular] + Orthophosphate [cytoplasm]. Transport of 1-Docosapentenoylglycerophosphocholine (Delta 4, 7, 10, 13, 16), Sn1-Lpc (22:5)-W6 (EC 3.6.3.44, 3.6.3.1), encoded by ABCB4 or ABCA1 or ATP8B1 or ATP8B2 or ATP10A.
- 1-Docosapentenoylglycerophosphocholine (Delta 4, 7, 10, 13, 16), Sn1-Lpc (22:5)-W6 [extracellular] → 1-Docosapentenoylglycerophosphocholine (Delta 4, 7, 10, 13, 16), Sn1-Lpc (22:5)-W6 [cytoplasm]. Transport of 1-Docosapentenoylglycerophosphocholine (Delta 4, 7, 10, 13, 16), Sn1-Lpc (22:5)-W6, Vescicular (EC 3.6.3.44, 3.6.3.1), no gene assigned. PMID 10856719. vescicular transport of phospholipids into the cell
- ATP [cytoplasm] + H2O [cytoplasm] + 1-Lignocericylglycerophosphocholine (24:0), Lysopc A C24 [cytoplasm] → ADP [cytoplasm] + H+ [cytoplasm] + 1-Lignocericylglycerophosphocholine (24:0), Lysopc A C24 [extracellular] + Orthophosphate [cytoplasm]. Transport of 1-Lignocericylglycerophosphocholine (24:0), Lysopc A C24 (EC 3.6.3.44, 3.6.3.1), encoded by ABCB4 or ABCA1 or ATP8B1 or ATP8B2 or ATP10A.
- 1-Lignocericylglycerophosphocholine (24:0), Lysopc A C24 [extracellular] → 1-Lignocericylglycerophosphocholine (24:0), Lysopc A C24 [cytoplasm]. Transport of 1-Lignocericylglycerophosphocholine (24:0), Lysopc A C24, Vescicular (EC 3.6.3.44, 3.6.3.1), no gene assigned. PMID 10856719. vescicular transport of phospholipids into the cell
- ATP [cytoplasm] + H2O [cytoplasm] + 1-Oleoylglycerophosphocholine (Delta 9) [cytoplasm] → ADP [cytoplasm] + H+ [cytoplasm] + 1-Oleoylglycerophosphocholine (Delta 9) [extracellular] + Orthophosphate [cytoplasm]. Transport of 1-Oleoylglycerophosphocholine (Delta 9) (EC 3.6.3.44, 3.6.3.1), encoded by ABCB4 or ABCA1 or ATP8B1 or ATP8B2 or ATP10A.
- 1-Oleoylglycerophosphocholine (Delta 9) [extracellular] → 1-Oleoylglycerophosphocholine (Delta 9) [cytoplasm]. Transport of 1-Oleoylglycerophosphocholine (Delta 9), Vescicular (EC 3.6.3.44, 3.6.3.1), no gene assigned. PMID 10856719. vescicular transport of phospholipids into the cell
- ATP [cytoplasm] + H2O [cytoplasm] + 1-Palmitoleoylglycerophosphocholine (Delta 9) [cytoplasm] → ADP [cytoplasm] + H+ [cytoplasm] + 1-Palmitoleoylglycerophosphocholine (Delta 9) [extracellular] + Orthophosphate [cytoplasm]. Transport of 1-Palmitoleoylglycerophosphocholine (Delta 9) (EC 3.6.3.44, 3.6.3.1), encoded by ABCB4 or ABCA1 or ATP8B1 or ATP8B2 or ATP10A.
- 1-Palmitoleoylglycerophosphocholine (Delta 9) [extracellular] → 1-Palmitoleoylglycerophosphocholine (Delta 9) [cytoplasm]. Transport of 1-Palmitoleoylglycerophosphocholine (Delta 9), Vescicular (EC 3.6.3.44, 3.6.3.1), no gene assigned. PMID 10856719. vescicular transport of phospholipids into the cell
- ATP [cytoplasm] + H2O [cytoplasm] + 1-Stearoylglycerophosphocholine [cytoplasm] → ADP [cytoplasm] + H+ [cytoplasm] + 1-Stearoylglycerophosphocholine [extracellular] + Orthophosphate [cytoplasm]. Transport of 1-Stearoylglycerophosphocholine (EC 3.6.3.44, 3.6.3.1), encoded by ABCB4 or ABCA1 or ATP8B1 or ATP8B2 or ATP10A.
- 1-Stearoylglycerophosphocholine [extracellular] → 1-Stearoylglycerophosphocholine [cytoplasm]. Transport of 1-Stearoylglycerophosphocholine, Vescicular (EC 3.6.3.44, 3.6.3.1), no gene assigned. PMID 10856719. vescicular transport of phospholipids into the cell
- ATP [cytoplasm] + H2O [cytoplasm] + 1-Didecanoylglycerophosphoethanolamine (C12:0 Pe) [cytoplasm] → ADP [cytoplasm] + H+ [cytoplasm] + 1-Didecanoylglycerophosphoethanolamine (C12:0 Pe) [extracellular] + Orthophosphate [cytoplasm]. Transport of 1-Didecanoylglycerophosphoethanolamine (C12:0 Pe) (EC 3.6.3.1), encoded by ATP11A or ATP11C. PMID 25947375.
- 1-Didecanoylglycerophosphoethanolamine (C12:0 Pe) [extracellular] → 1-Didecanoylglycerophosphoethanolamine (C12:0 Pe) [cytoplasm]. Transport of 1-Didecanoylglycerophosphoethanolamine (C12:0 Pe), Vescicular (EC 3.6.3.44, 3.6.3.1), no gene assigned. PMID 10856719. vescicular transport of phospholipids into the cell
- ATP [cytoplasm] + H2O [cytoplasm] + 1-Tridecanoylglycerophosphoethanolamine (C13:0 Pe) [cytoplasm] → ADP [cytoplasm] + H+ [cytoplasm] + 1-Tridecanoylglycerophosphoethanolamine (C13:0 Pe) [extracellular] + Orthophosphate [cytoplasm]. Transport of 1-Tridecanoylglycerophosphoethanolamine (C13:0 Pe) (EC 3.6.3.1), encoded by ATP11A or ATP11C. PMID 25947375.
- 1-Tridecanoylglycerophosphoethanolamine (C13:0 Pe) [extracellular] → 1-Tridecanoylglycerophosphoethanolamine (C13:0 Pe) [cytoplasm]. Transport of 1-Tridecanoylglycerophosphoethanolamine (C13:0 Pe), Vescicular (EC 3.6.3.44, 3.6.3.1), no gene assigned. PMID 10856719. vescicular transport of phospholipids into the cell
- ATP [cytoplasm] + H2O [cytoplasm] + 1-Myristoylglycerophosphoethanolamine (C14:0 Pe) [cytoplasm] → ADP [cytoplasm] + H+ [cytoplasm] + 1-Myristoylglycerophosphoethanolamine (C14:0 Pe) [extracellular] + Orthophosphate [cytoplasm]. Transport of 1-Myristoylglycerophosphoethanolamine (C14:0 Pe) (EC 3.6.3.1), encoded by ATP11A or ATP11C. PMID 25947375.
- 1-Myristoylglycerophosphoethanolamine (C14:0 Pe) [extracellular] → 1-Myristoylglycerophosphoethanolamine (C14:0 Pe) [cytoplasm]. Transport of 1-Myristoylglycerophosphoethanolamine (C14:0 Pe), Vescicular (EC 3.6.3.44, 3.6.3.1), no gene assigned. PMID 10856719. vescicular transport of phospholipids into the cell
- ATP [cytoplasm] + H2O [cytoplasm] + 1-Pentadecanoylglycerophosphoethanolamine (C15:0 Pe) [cytoplasm] → ADP [cytoplasm] + H+ [cytoplasm] + 1-Pentadecanoylglycerophosphoethanolamine (C15:0 Pe) [extracellular] + Orthophosphate [cytoplasm]. Transport of 1-Pentadecanoylglycerophosphoethanolamine (C15:0 Pe) (EC 3.6.3.1), encoded by ATP11A or ATP11C. PMID 25947375.
- 1-Pentadecanoylglycerophosphoethanolamine (C15:0 Pe) [extracellular] → 1-Pentadecanoylglycerophosphoethanolamine (C15:0 Pe) [cytoplasm]. Transport of 1-Pentadecanoylglycerophosphoethanolamine (C15:0 Pe), Vescicular (EC 3.6.3.44, 3.6.3.1), no gene assigned. PMID 10856719. vescicular transport of phospholipids into the cell
- ATP [cytoplasm] + H2O [cytoplasm] + 1-Hexadecenoylglycerophosphoethanolamine (C16:1 Pe, Delta 9) [cytoplasm] → ADP [cytoplasm] + H+ [cytoplasm] + 1-Hexadecenoylglycerophosphoethanolamine (C16:1 Pe, Delta 9) [extracellular] + Orthophosphate [cytoplasm]. Transport of 1-Hexadecenoylglycerophosphoethanolamine (C16:1 Pe, Delta 9) (EC 3.6.3.1), encoded by ATP11A or ATP11C. PMID 25947375.
- 1-Hexadecenoylglycerophosphoethanolamine (C16:1 Pe, Delta 9) [extracellular] → 1-Hexadecenoylglycerophosphoethanolamine (C16:1 Pe, Delta 9) [cytoplasm]. Transport of 1-Hexadecenoylglycerophosphoethanolamine (C16:1 Pe, Delta 9), Vescicular (EC 3.6.3.44, 3.6.3.1), no gene assigned. PMID 10856719. vescicular transport of phospholipids into the cell
- ATP [cytoplasm] + H2O [cytoplasm] + 1-Heptadecanoylglycerophosphoethanolamine (C17:0 Pe) [cytoplasm] → ADP [cytoplasm] + H+ [cytoplasm] + 1-Heptadecanoylglycerophosphoethanolamine (C17:0 Pe) [extracellular] + Orthophosphate [cytoplasm]. Transport of 1-Heptadecanoylglycerophosphoethanolamine (C17:0 Pe) (EC 3.6.3.1), encoded by ATP11A or ATP11C. PMID 25947375.
- 1-Heptadecanoylglycerophosphoethanolamine (C17:0 Pe) [extracellular] → 1-Heptadecanoylglycerophosphoethanolamine (C17:0 Pe) [cytoplasm]. Transport of 1-Heptadecanoylglycerophosphoethanolamine (C17:0 Pe), Vescicular (EC 3.6.3.44, 3.6.3.1), no gene assigned. PMID 10856719. vescicular transport of phospholipids into the cell
- ATP [cytoplasm] + H2O [cytoplasm] + 1-Eicosatrienoylglycerophosphoethanolamine (Delta 11, 14, 17), Lpe (20:3) [cytoplasm] → ADP [cytoplasm] + H+ [cytoplasm] + 1-Eicosatrienoylglycerophosphoethanolamine (Delta 11, 14, 17), Lpe (20:3) [extracellular] + Orthophosphate [cytoplasm]. 1-Eicosatrienoylglycerophosphoethanolamine (Delta 11, 14, 17), Lpe (20:3) (EC 3.6.3.1), encoded by ATP11A or ATP11C. PMID 25947375.
- 1-Eicosatrienoylglycerophosphoethanolamine (Delta 11, 14, 17), Lpe (20:3) [extracellular] → 1-Eicosatrienoylglycerophosphoethanolamine (Delta 11, 14, 17), Lpe (20:3) [cytoplasm]. 1-Eicosatrienoylglycerophosphoethanolamine (Delta 11, 14, 17), Lpe (20:3), Vescicular (EC 3.6.3.44, 3.6.3.1), no gene assigned. PMID 10856719. vescicular transport of phospholipids into the cell
- ATP [cytoplasm] + H2O [cytoplasm] + 1-Docosahexenoylglyceroethanolamine (Delta 4, 7, 10, 13, 16, 19), Lpe (22:6) [cytoplasm] → ADP [cytoplasm] + H+ [cytoplasm] + 1-Docosahexenoylglyceroethanolamine (Delta 4, 7, 10, 13, 16, 19), Lpe (22:6) [extracellular] + Orthophosphate [cytoplasm]. Transport of 1-Docosahexenoylglyceroethanolamine (Delta 4, 7, 10, 13, 16, 19), Lpe (22:6) (EC 3.6.3.1), encoded by ATP11A or ATP11C. PMID 25947375.
- 1-Docosahexenoylglyceroethanolamine (Delta 4, 7, 10, 13, 16, 19), Lpe (22:6) [extracellular] → 1-Docosahexenoylglyceroethanolamine (Delta 4, 7, 10, 13, 16, 19), Lpe (22:6) [cytoplasm]. Transport of 1-Docosahexenoylglyceroethanolamine (Delta 4, 7, 10, 13, 16, 19), Lpe (22:6), Vescicular (EC 3.6.3.44, 3.6.3.1), no gene assigned. PMID 10856719. vescicular transport of phospholipids into the cell
- ATP [cytoplasm] + H2O [cytoplasm] + 2-Linoleoylglycerophosphoethanolamine [cytoplasm] → ADP [cytoplasm] + H+ [cytoplasm] + 2-Linoleoylglycerophosphoethanolamine [extracellular] + Orthophosphate [cytoplasm]. Transport of 2-Linoleoylglycerophosphoethanolamine (EC 3.6.3.1), encoded by ATP11A or ATP11C. PMID 25947375.
- 2-Linoleoylglycerophosphoethanolamine [extracellular] → 2-Linoleoylglycerophosphoethanolamine [cytoplasm]. Transport of 2-Linoleoylglycerophosphoethanolamine, Vescicular (EC 3.6.3.44, 3.6.3.1), no gene assigned. PMID 10856719. vescicular transport of phospholipids into the cell
- ATP [cytoplasm] + H2O [cytoplasm] + 1-Arachidonoyl-Sn-Glycero-3-Phosphoethanolamine [cytoplasm] → ADP [cytoplasm] + H+ [cytoplasm] + 1-Arachidonoyl-Sn-Glycero-3-Phosphoethanolamine [extracellular] + Orthophosphate [cytoplasm]. Transport of 1-Arachidonoyl-Sn-Glycero-3-Phosphoethanolamine (EC 3.6.3.1), encoded by ATP11A or ATP11C. PMID 25947375.
- 1-Arachidonoyl-Sn-Glycero-3-Phosphoethanolamine [extracellular] → 1-Arachidonoyl-Sn-Glycero-3-Phosphoethanolamine [cytoplasm]. Transport of 1-Arachidonoyl-Sn-Glycero-3-Phosphoethanolamine, Vescicular (EC 3.6.3.44, 3.6.3.1), no gene assigned. PMID 10856719. vescicular transport of phospholipids into the cell
- ATP [cytoplasm] + H2O [cytoplasm] + 1-Dihomo-Linolenoylglycerophosphoethanolamine (20:3, Delta 8, 11, 14) [cytoplasm] → ADP [cytoplasm] + H+ [cytoplasm] + 1-Dihomo-Linolenoylglycerophosphoethanolamine (20:3, Delta 8, 11, 14) [extracellular] + Orthophosphate [cytoplasm]. Transport of 1-Dihomo-Linolenoylglycerophosphoethanolamine (20:3, Delta 8, 11, 14) (EC 3.6.3.1), encoded by ATP11A or ATP11C. PMID 25947375.
- 1-Dihomo-Linolenoylglycerophosphoethanolamine (20:3, Delta 8, 11, 14) [extracellular] → 1-Dihomo-Linolenoylglycerophosphoethanolamine (20:3, Delta 8, 11, 14) [cytoplasm]. Transport of 1-Dihomo-Linolenoylglycerophosphoethanolamine (20:3, Delta 8, 11, 14), Vescicular (EC 3.6.3.44, 3.6.3.1), no gene assigned. PMID 10856719. vescicular transport of phospholipids into the cell
- ATP [cytoplasm] + H2O [cytoplasm] + 1-Linoleoylglycerophosphoethanolamine (Delta 9,12) [cytoplasm] → ADP [cytoplasm] + H+ [cytoplasm] + 1-Linoleoylglycerophosphoethanolamine (Delta 9,12) [extracellular] + Orthophosphate [cytoplasm]. Transport of 1-Linoleoylglycerophosphoethanolamine (Delta 9, 12) (EC 3.6.3.1), encoded by ATP11A or ATP11C. PMID 25947375.
- 1-Linoleoylglycerophosphoethanolamine (Delta 9,12) [extracellular] → 1-Linoleoylglycerophosphoethanolamine (Delta 9,12) [cytoplasm]. Transport of 1-Linoleoylglycerophosphoethanolamine (Delta 9, 12), Vescicular (EC 3.6.3.44, 3.6.3.1), no gene assigned. PMID 10856719. vescicular transport of phospholipids into the cell
- ATP [cytoplasm] + H2O [cytoplasm] + 1-Palmitoylglycerophosphoethanolamine [cytoplasm] → ADP [cytoplasm] + H+ [cytoplasm] + 1-Palmitoylglycerophosphoethanolamine [extracellular] + Orthophosphate [cytoplasm]. Transport of 1-Palmitoylglycerophosphoethanolamine (EC 3.6.3.1), encoded by ATP11A or ATP11C. PMID 25947375.
- 1-Palmitoylglycerophosphoethanolamine [extracellular] → 1-Palmitoylglycerophosphoethanolamine [cytoplasm]. Transport of 1-Palmitoylglycerophosphoethanolamine, Vescicular (EC 3.6.3.1), no gene assigned. PMID 10856719. vescicular transport of phospholipids into the cell
- ATP [cytoplasm] + H2O [cytoplasm] + 1-Oleoylglycerophosphoethanolamine (Delta 9) [cytoplasm] → ADP [cytoplasm] + H+ [cytoplasm] + 1-Oleoylglycerophosphoethanolamine (Delta 9) [extracellular] + Orthophosphate [cytoplasm]. Transport of 1-Oleoylglycerophosphoethanolamine (Delta 9) (EC 3.6.3.1), encoded by ATP11A or ATP11C. PMID 25947375.
- 1-Oleoylglycerophosphoethanolamine (Delta 9) [extracellular] → 1-Oleoylglycerophosphoethanolamine (Delta 9) [cytoplasm]. Transport of 1-Oleoylglycerophosphoethanolamine (Delta 9), Vescicular (EC 3.6.3.1), no gene assigned. PMID 10856719. vescicular transport of phospholipids into the cell
- ATP [cytoplasm] + H2O [cytoplasm] + 1-Palmitoylglycerophosphocholine [cytoplasm] → ADP [cytoplasm] + H+ [cytoplasm] + 1-Palmitoylglycerophosphocholine [extracellular] + Orthophosphate [cytoplasm]. Transport of 1-Palmitoylglycerophosphocholine (EC 3.6.3.44, 3.6.3.1), encoded by ABCB4 or ABCA1 or ATP8B1 or ATP8B2 or ATP10A.
- 1-Palmitoylglycerophosphocholine [extracellular] → 1-Palmitoylglycerophosphocholine [cytoplasm]. Transport of 1-Palmitoylglycerophosphocholine, Vescicular (EC 3.6.3.44, 3.6.3.1), no gene assigned. PMID 10856719. vescicular transport of phospholipids into the cell
- ATP [cytoplasm] + H2O [cytoplasm] + 1-Stearoylglycerophosphoethanolamine [cytoplasm] → ADP [cytoplasm] + H+ [cytoplasm] + 1-Stearoylglycerophosphoethanolamine [extracellular] + Orthophosphate [cytoplasm]. Transport of 1-Stearoylglycerophosphoethanolamine (EC 3.6.3.1), encoded by ATP11A or ATP11C. PMID 25947375.
- 1-Stearoylglycerophosphoethanolamine [extracellular] → 1-Stearoylglycerophosphoethanolamine [cytoplasm]. Transport of 1-Stearoylglycerophosphoethanolamine, Vescicular (EC 3.6.3.1), no gene assigned. PMID 10856719. vescicular transport of phospholipids into the cell
- ATP [cytoplasm] + H2O [cytoplasm] + Phylloquinone [extracellular] → ADP [cytoplasm] + H+ [cytoplasm] + Phylloquinone [cytoplasm] + Orthophosphate [cytoplasm]. Transport of Phylloquinone (EC 2.7.8.11), no gene assigned.
- Phylloquinone [cytoplasm] → Phylloquinone [extracellular]. Transport of Vitamin K into Lymph, no gene assigned. PMID 18841274. vit K release into lymph via chylomicrons
- ATP [cytoplasm] + H2O [cytoplasm] + Phosphatidylserine [extracellular] → ADP [cytoplasm] + H+ [cytoplasm] + Orthophosphate [cytoplasm] + Phosphatidylserine [cytoplasm]. Phosphatidylserine Flippase, encoded by ATP8A1 or ATP10A.
- ATP [cytoplasm] + H2O [cytoplasm] + Phosphatidylserine [cytoplasm] → ADP [cytoplasm] + H+ [cytoplasm] + Orthophosphate [cytoplasm] + Phosphatidylserine [extracellular]. Phosphatidylserine Transport by ABCa1, encoded by ABCA1.
- Phosphatidylserine [extracellular] ⇌ Phosphatidylserine [cytoplasm]. Transport of Phosphatidylserine, no gene assigned.
- Riboflavin [extracellular] ⇌ Riboflavin [cytoplasm]. Postulated Transport Reaction, no gene assigned.
- ATP [cytoplasm] + H2O [cytoplasm] + Riboflavin [cytoplasm] → ADP [cytoplasm] + H+ [cytoplasm] + Orthophosphate [cytoplasm] + Riboflavin [extracellular]. Secretion of Riboflavin, encoded by SLC52A2 or SLC52A1. both entry and exit of riboflavin from the enterocytes in energy dependant and Na+ independant. Carrier protein mediated.
- ATP [cytoplasm] + H2O [cytoplasm] + Stearidonic Acid C18:4, N-3 [cytoplasm] → ADP [cytoplasm] + H+ [cytoplasm] + Orthophosphate [cytoplasm] + Stearidonic Acid C18:4, N-3 [extracellular]. ATP-Binding Cassette (ABC) Tcdb:3.A.1.211.1 (EC 1.3.3.6), encoded by ABCA1. PMID 16858612.
- Stearidonic Acid C18:4, N-3 [extracellular] ⇌ Stearidonic Acid C18:4, N-3 [cytoplasm]. Fatty Acid Transport via Diffusion, no gene assigned.
- ATP [cytoplasm] + H2O [cytoplasm] + Thiamin [cytoplasm] → ADP [cytoplasm] + H+ [cytoplasm] + Orthophosphate [cytoplasm] + Thiamin [extracellular]. Transport of Thiamine, no gene assigned.
- Thiamin [extracellular] ⇌ Thiamin [cytoplasm]. Thiamine Transprot (Passive - Red Blood Cell), no gene assigned. taken from RBC model
Boundary reactions, extracellular, leaves the system: 5Alpha-Cholest-7-En-3Beta-Ol.